Alanine and Aspartate Metabolism in endosymbiont of Bathymodiolus septemdierum str Myojin knoll Myojin Knoll
Subsystem of EMBL GEMs endosymbiont of Bathymodiolus septemdierum str Myojin knoll Myojin Knoll, a genome-scale metabolic model of endosymbiont of Bathymodiolus septemdierum str Myojin knoll Myojin Knoll. It holds 9 reactions and 7 genes.
The model file names no subsystems; reactions are grouped by the subsystem or pathway that their identifiers have in BiGG, VMH, KEGG or MetaCyc, so a group may be only a fragment of its pathway.

reaction | equation | compartment | EC | gene rule | PMID
Alanine racemase | L-Alanine ⇌ D-Alanine | cytosol | 5.1.1.1 | WP_066043680.1 | -
L-alanine transaminase | 2-Oxoglutarate + L-Alanine ⇌ L-Glutamate + Pyruvate | cytosol | 2.6.1.2 | WP_066042288.1 | -
Aspartate transaminase | 2-Oxoglutarate + L-Aspartate ⇌ L-Glutamate + Oxaloacetate | cytosol | 2.6.1.1 | WP_066044227.1 | -
E L-alanine-alpha-keto acid aminotransferase | L-Alanine + Oxaloacetate ⇌ L-Aspartate + Pyruvate | cytosol | 2.6.1.12 | WP_066045101.1 | -
Asparagine synthase (glutamine-hydrolysing) | L-Aspartate + ATP + L-Glutamine + H2O → AMP + L-Asparagine + L-Glutamate + H+ + Diphosphate | cytosol | 6.3.5.4 | WP_066044787.1 | -
L-asparaginase | L-Asparagine + H2O → L-Aspartate + Ammonium | cytosol | 3.5.1.38 | WP_066043218.1 | -
Asparagine synthetase | L-Aspartate + ATP + Ammonium → AMP + L-Asparagine + H+ + Diphosphate | cytosol | 6.3.1.1 | WP_066043218.1 | -
L-aspartate oxidase | L-Aspartate + H2O + O2 → Hydrogen peroxide + Ammonium + Oxaloacetate | cytosol | 1.4.3.2 | WP_066042648.1 | -
L-asparaginase | L-Asparagine + H2O → L-Aspartate + Ammonium | periplasm | 3.5.1.38 | WP_066043218.1 | -